One subsystem of 148942.549 (emmamglass/Bacterial_Pathogens_GENRE_Database), a genome-scale metabolic model of Streptococcus equi subsp. equi: 17 reactions and 21 genes.
The model file names no subsystems; reactions are grouped by the subsystem or pathway that their identifiers have in BiGG, VMH, KEGG or MetaCyc, so a group may be only a fragment of its pathway.
Identifiers like cac:CA_C0423 are KEGG genes, often of other species, which seem to stand in for this genome's matching genes.

1. R06212, EC 2.7.1.69
   Sucrose + Protein N-pros-phosphohistidine ⇌ 6-Phosphosucrose + Protein histidine  (cytosol)
   Genes: cac:CA_C0423 or seu:SEQ_0431

2. Beta-Fructofuranosidase, EC 3.2.1.26
   H2O + 6-Phosphosucrose ⇌ D-glucose-6-phosphate + D-Fructose  (cytosol)
   Genes: sezo:SeseC_00425

3. rxn11965, EC 2.7.1.69
   TRHL + Protein N-pros-phosphohistidine ⇌ Trehalose 6-phosphate + Protein histidine  (cytosol)
   Genes: sez:Sez_0243

4. Protein-N(pai)-phosphohistidine:sugar N(pai)-phosphotransferase, EC 2.7.1.69
   Maltose + Protein N-pros-phosphohistidine ⇌ maltose-6-phosphate + Protein histidine  (cytosol)
   Genes: sez:Sez_0243 or seq:SZO_01860

5. UDP-glucose:glycogen 4-alpha-D-glucosyltransferase, EC 2.4.1.11, 2.4.1.12, 2.4.1.168
   UDP → UDP-glucose  (cytosol)
   Genes: dae:Dtox_0787

6. Adenosine Diphosphate Glucose Pyrophosphorylase, EC 2.7.7.27
   ATP + Glucose-1-phosphate → ADPglucose + PPi  (cytosol)
   Genes: sequ:Q426_05230 or sez:Sez_0789

7. D-xylose xylohydrolase, EC 3.2.1.37
   H2O → beta-D-Xylose  (cytosol)
   Genes: hol:HORIV_58920 or has:Halsa_1071

8. Cyclomaltodextrin dextrin-hydrolase (decyclizing), EC 3.2.1.54
   Cyclomaltodextrin + H2O ⇌ Maltodextrin  (cytosol)
   Genes: seq:SZO_07000

9. beta-D-Glucose 1-phosphate 1,6-phosphomutase, EC 5.4.2.6
   beta-D-Glucose 1-phosphate ⇌ beta-D-Glucose 6-phosphate  (cytosol)
   Genes: hyp:A0257_02635 or sga:GALLO_1501

10. D-Glucoside glucohydrolase, EC 3.2.1.21
   D-Glucoside + H2O ⇌ ROH + D-Glucose  (cytosol)
   Genes: noa:BKM31_32915

11. Glycoside Hydrolase Family 77 Protein, Located In Cytosol, EC 2.4.1.25
   Maltose ⇌ D-Glucose + Amylose  (cytosol)
   Genes: seq:SZO_07090

12. 1,4-alpha-D-Glucan:orthophosphate alpha-D-glucosyltransferase, EC 2.4.1.1
   Glucose-1-phosphate + Amylose ⇌ Phosphate + Starch  (cytosol)
   Genes: sezo:SeseC_01062 or sequ:Q426_02855 or sezo:SeseC_01055 or grc:GI584_18295 or seq:SZO_07090

13. Cellobiose Glucohydrolase, EC 3.2.1.21
   H2O + CELB ⇌ 2 beta-D-Glucose  (cytosol)
   Genes: noa:BKM31_32915

14. Isomaltose 6-alpha-D-glucanohydrolase, EC 3.2.1.10
   Brachiose + H2O ⇌ beta-D-Glucose + ALPHA-D-GLUCOSE  (cytosol)
   Genes: tur:AT726_07565

15. R06088, EC 3.2.1.20, 3.2.1.26, 3.2.1.48
   H2O + Sucrose ⇌ ALPHA-D-GLUCOSE + FRUCTOSE  (cytosol)
   Genes: sezo:SeseC_00425

16. Hexokinase, EC 2.7.1.1, 2.7.1.4
   FRUCTOSE + ATP ⇌ ADP + H+ + 6-O-phosphonato-beta-D-fructofuranose  (cytosol)
   Genes: sez:Sez_0365

17. 1,4-alpha-D-glucan glucohydrolase, EC 3.2.1.21, 3.2.1.3
   H2O → beta-D-Glucose  (cytosol)
   Genes: noa:BKM31_32915

Genes: cac:CA_C0423, seu:SEQ_0431, sez:Sez_0243, seq:SZO_01860, dae:Dtox_0787, sezo:SeseC_01062, sequ:Q426_02855, sezo:SeseC_01055, grc:GI584_18295, seq:SZO_07090, sequ:Q426_05230, sez:Sez_0789, hol:HORIV_58920, has:Halsa_1071, seq:SZO_07000, hyp:A0257_02635, sga:GALLO_1501, noa:BKM31_32915, tur:AT726_07565, sez:Sez_0365, sezo:SeseC_00425

Subsystem: Starch and sucrose metabolism